AGORA2 Escherichia coli O111 H11 str CVM9553: Cholesterol metabolism
Organism: Escherichia coli O111 H11 str CVM9553
4 reactions and 3 genes.

1. Dimethylallyltranstransferase, EC 2.5.1.1
   Dimethylallyl diphosphate + Isopentenyl diphosphate -> Geranyl diphosphate + Diphosphate  (cytosol)
   Genes: BC10_RS18960 and unknown gene and BC10_RS00445 and unknown gene

2. Geranyltranstransferase, EC 2.5.1.10
   Geranyl diphosphate + Isopentenyl diphosphate -> Farnesyl diphosphate + Diphosphate  (cytosol)
   Genes: unknown gene and BC10_RS00445 and unknown gene and BC10_RS18960

3. Farnesyltranstransferase, EC 2.5.1.29
   Farnesyl diphosphate + Isopentenyl diphosphate -> 2-trans,6-trans,10-trans-geranylgeranyl diphosphate(3-) + Diphosphate  (cytosol)
   Genes: BC10_RS00445

4. Farnesyltranstransferase (Trans, Trans, Cis-Geranylgeranyl Diphosphate-Generating), EC 2.5.1.-
   Farnesyl diphosphate + Isopentenyl diphosphate -> Diphosphate + trans,trans,cis-Geranylgeranyl diphosphate  (cytosol)
   Genes: BC10_RS00955